A KEGG organism pathway
Organism: Yersinia pestis Nepal516 (biovar Antiqua) (Prokaryotes > Bacteria > Enterobacteria > Yersinia)
Projected from a reference pathway through KEGG orthologs, so not all of it need apply to this organism.

[Genes]
- YPN_3839: protein translocase subunit secY/sec61 alpha [K03076]
- YPN_0213: protein translocase subunit secE/sec61 gamma [K03073]
- YPN_3243: protein translocase subunit secG [K03075]
- YPN_0898: protein-export membrane protein SecD [K03072]
- YPN_0899: protein translocase subunit secF [K03074]
- YPN_0897: protein translocase subunit yajC [K03210]
- YPN_3959: protein translocase subunit yidC [K03217]
- YPN_0430: protein translocase subunit secA [K03070; EC 7.4.2.8]
- YPN_3783: protein translocase subunit secB [K03071]
- YPN_0429: hypothetical protein [K13301]
- YPN_0801: signal recognition particle subunit FFH/SRP54 (srp54) [K03106; EC 3.6.5.4]
- ffs (YPN_r046): SRP RNA [K01983]
- YPN_0150: signal recognition particle-docking protein FtsY [K03110]
- YPN_0186: Sec-independent protein translocase protein TatA [K03116]
- YPN_0187: Sec-independent protein translocase TatB [K03117]
- YPN_0188: Sec-independent protein translocase TatC [K03118]
- YPN_1082: sec-independent protein translocase protein [K03425]
- YPN_1205: signal peptidase I. Serine peptidase. MEROPS family S26A [K03100; EC 3.4.21.89]
- YPN_0348: signal peptidase II. Aspartic peptidase. MEROPS family A08 [K03101; EC 3.4.23.36]

This pathway is Protein export - Yersinia pestis Nepal516 (biovar Antiqua).
KEGG pathway ypn03060
Class: Genetic Information Processing > Folding, sorting and degradation
